Cardiolipin Biosynthesis CL(i-14:0/i-16:0/a-25:0/i-24:0) (SMP0063062, PW064021)

Organism: Homo sapiens
Category: Disease

Description
Cardiolipin (CL) is an important component of the inner mitochondrial membrane where it constitutes about 20% of the total lipid composition. It is essential for the optimal function of numerous enzymes that are involved in mitochondrial energy metabolism. (Wikipedia) Cardiolipin biosynthesis occurs mainly in the mitochondria, but there also exists an alternative synthesis route for CDP-diacylglycerol that takes place in the endoplasmic reticulum. This second route may supplement this pathway. All membrane-localized enzymes are coloured dark green in the image. First, dihydroxyacetone phosphate (or glycerone phosphate) from glycolysis is used by the cytosolic enzyme glycerol-3-phosphate dehydrogenase [NAD(+)] to synthesize sn-glycerol 3-phosphate. Second, the mitochondrial outer membrane enzyme glycerol-3-phosphate acyltransferase esterifies an acyl-group to the sn-1 position of sn-glycerol 3-phosphate to form 1-acyl-sn-glycerol 3-phosphate (lysophosphatidic acid or LPA). Third, the enzyme 1-acyl-sn-glycerol-3-phosphate acyltransferase converts LPA into phosphatidic acid (PA or 1,2-diacyl-sn-glycerol 3-phosphate) by esterifying an acyl-group to the sn-2 position of the glycerol backbone. PA is then transferred to the inner mitochondrial membrane to continue cardiolipin synthesis. Fourth, magnesium-dependent phosphatidate cytidylyltransferase catalyzes the conversion of PA into CDP-diacylglycerol. Fifth, CDP-diacylglycerol--glycerol-3-phosphate 3-phosphatidyltransferase synthesizes phosphatidylglycerophosphate (PGP). Sixth, phosphatidylglycerophosphatase and protein-tyrosine phosphatase dephosphorylates PGP to form phosphatidylglycerol (PG). Last, cardiolipin synthase catalyzes the synthesis of cardiolipin by transferring a phosphatidyl group from a second CDP-diacylglycerol to PG. It requires a divalent metal cation cofactor. Newly synthesized cardiolipins undergo remodeling, a process carried out by the enzyme tafazzin. A mutated tafazzin gene disrupts this post-synthetic remodeling and causes Barth syndrome (BTHS), an X-linked human disease (PMID: 16973164). BTHS patients seem to lack acyl specificity and consequently, many potential cardiolipin species can exist (PMID: 16226238).

Proteins
Phosphatidate cytidylyltransferase 2 (CDS2, O95674); Cardiolipin synthase (CRLS1, Q9UJA2); CDP-diacylglycerol--glycerol-3-phosphate 3-phosphatidyltransferase, mitochondrial (PGS1, Q32NB8); Glycerol-3-phosphate acyltransferase 1, mitochondrial (GPAM, Q9HCL2); Glycerol-3-phosphate dehydrogenase [NAD(+)], cytoplasmic (GPD1, P21695); Phosphatidylglycerophosphatase and protein-tyrosine phosphatase 1 (PTPMT1, Q8WUK0); 1-acyl-sn-glycerol-3-phosphate acyltransferase epsilon (AGPAT5, Q9NUQ2)

Metabolites
CDP-DG(a-25:0/i-24:0); CDP-DG(i-14:0/i-16:0); CL(i-14:0/i-16:0/a-25:0/i-24:0); Coenzyme A; Cytidine monophosphate; Cytidine triphosphate; Dihydroxyacetone phosphate; Glycerol 3-phosphate; Hydrogen Ion; Isohexadecanoyl-CoA; Isotetradecanoyl-CoA; LPA(i-14:0/0:0); NAD; NADH; PA(i-14:0/i-16:0); PG(i-14:0/i-16:0); PGP(i-14:0/i-16:0); Phosphate; Pyrophosphate; Water

Reactions and transport
1. NADH + Dihydroxyacetone phosphate + Hydrogen Ion => NAD + Glycerol 3-phosphate; catalyst: Glycerol-3-phosphate dehydrogenase [NAD(+)], cytoplasmic (GPD1)
2. Isotetradecanoyl-CoA + Glycerol 3-phosphate => Coenzyme A + LPA(i-14:0/0:0); catalyst: Glycerol-3-phosphate acyltransferase 1, mitochondrial (GPAM)
3. LPA(i-14:0/0:0) + Isohexadecanoyl-CoA => Coenzyme A + PA(i-14:0/i-16:0); catalyst: 1-acyl-sn-glycerol-3-phosphate acyltransferase epsilon (AGPAT5)
4. Cytidine triphosphate + PA(i-14:0/i-16:0) => CDP-DG(i-14:0/i-16:0) + Pyrophosphate; catalyst: Phosphatidate cytidylyltransferase 2 (CDS2); EC 2.7.7.41
5. CDP-DG(i-14:0/i-16:0) + Glycerol 3-phosphate => Cytidine monophosphate + PGP(i-14:0/i-16:0); catalyst: CDP-diacylglycerol--glycerol-3-phosphate 3-phosphatidyltransferase, mitochondrial (PGS1); EC 2.7.8.5
6. Water + PGP(i-14:0/i-16:0) => PG(i-14:0/i-16:0) + Phosphate; catalyst: Phosphatidylglycerophosphatase and protein-tyrosine phosphatase 1 (PTPMT1)
7. CDP-DG(a-25:0/i-24:0) + PG(i-14:0/i-16:0) => Cytidine monophosphate + CL(i-14:0/i-16:0/a-25:0/i-24:0); catalyst: Cardiolipin synthase (CRLS1)

Linked pathways
Glycolysis via Dihydroxyacetone phosphate

References
PMID 16678169, PMID 21173190, PMID 22409430, PMID 18238778, PMID 16460752, PMID 24549054, PMID 7772607, PMID 14702039, PMID 17974005